One subsystem of AGORA2 Escherichia coli O08, a genome-scale metabolic model of Escherichia coli O08, version 2.01: 4 reactions and 7 genes.

1. Diphosphomevalonate Decarboxylase, Cytosol
   (R)-5-Diphosphomevalonate + ATP → ADP + CO2 + Isopentenyl diphosphate + phosphate  (cytosol)
   Genes: WP_000137657.1

2. Isopentenyl-Diphosphate D-Isomerase, EC 5.3.3.2
   Isopentenyl diphosphate ⇌ Dimethylallyl diphosphate  (cytosol)
   Genes: C202_RS10195 or WP_001192790.1

3. (2E,6E)-farnesyl-diphosphate diphosphate-lyase(alpha-farnesene-forming)
   Farnesyl diphosphate ⇌ alpha-Farnesene + Diphosphate  (cytosol)
   Genes: WP_000918470.1 or C202_RS12880

4. Mevalonate Kinase (ATP) Cytosol
   ATP + (R)-mevalonate → (R)-5-phosphonatomevalonate(3-) + ADP + H+  (cytosol)
   Genes: WP_001219312.1 or C202_RS12795

Genes: WP_000137657.1, WP_000918470.1, C202_RS12880, C202_RS10195, WP_001192790.1, WP_001219312.1, C202_RS12795

Subsystem: Squalene and cholesterol synthesis